Base excision repair - Campylobacter jejuni subsp. jejuni IA3902
KEGG pathway cji03410
Organism: Campylobacter jejuni subsp. jejuni IA3902 (Prokaryotes > Bacteria > Campylobacterota > Campylobacter)
Projected from a reference pathway through KEGG orthologs, so not all of it need apply to this organism.
Class: Genetic Information Processing > Replication and repair

Base excision repair (BER) is the predominant DNA damage repair pathway for the processing of small base lesions, derived from oxidation and alkylation damages. BER is normally defined as DNA repair initiated by lesion-specific DNA glycosylases and completed by either of the two sub-pathways: short-patch BER where only one nucleotide is replaced and long-patch BER where 2-13 nucleotides are replaced. Each sub-pathway of BER relies on the formation of protein complexes that assemble at the site of the DNA lesion and facilitate repair in a coordinated fashion. This process of complex formation appears to provide an increase in specificity and efficiency to the BER pathway, thereby facilitating the maintenance of genome integrity by preventing the accumulation of highly toxic repair intermediates.

## Genes
- nth (CJSA_0563): endonuclease III [K10773; EC 3.2.2.-, 4.2.99.18]
- ung (CJSA_0077): uracil-DNA glycosylase [K03648; EC 3.2.2.27]
- mutY (CJSA_1532): A/G-specific adenine glycosylase [K03575; EC 3.2.2.31]
- CJSA_0908: conserved hypothetical protein [K21929; EC 3.2.2.27]
- xth (CJSA_0232): exodeoxyribonuclease III [K01142; EC 3.1.11.2]
- recJ (CJSA_0028): single-stranded-DNA-specific exonuclease RecJ [K07462; EC 3.1.-.-]
- ligA (CJSA_0554): NAD-dependent DNA ligase LigA [K01972; EC 6.5.1.2]
